One subsystem of Th17_Cell_SpecificModel (HelikarLab/COMO), a genome-scale metabolic model of Homo sapiens: 586 reactions and 74 genes (part 2 of 3).

reaction | equation | compartment | EC | gene rule | PMID
Beta Oxidation of Fatty Acid | 2 CoA + (4Z,7Z,10Z,13Z,16Z)-Docosapentaenoyl Coenzyme A + 2 H2O + 2 NAD+ => 2 Acetyl Coenzyme A + 2 H+ + Gamma-Linolenoyl Coenzyme A + 2 NADH | mitochondrion | 4.2.1.74 | ACADM or ACADS | -
Beta Oxidation of Fatty Acid | 5 CoA + 5 H2O + Gamma-Linolenoyl Coenzyme A + 5 NAD+ + 2 Oxygen => 5 Acetyl Coenzyme A + 2 Hydrogen Peroxide + 5 H+ + 5 NADH + Octanoyl Coenzyme A (N-C8:0 Coenzyme A) | mitochondrion | 4.2.1.74 | ACADM or ACADS | -
Fatty Acid Beta Oxidation (C18:3->C16:3), Mitochondrial | CoA + FAD + H2O + Gamma-Linolenoyl Coenzyme A + NAD+ => 4,7,10-Hexadecatrienoyl Coenzyme A + Acetyl Coenzyme A + FADH2 + H+ + NADH | mitochondrion | - | (ACADVL) and (HADHA) and (HADHB) | -
Fatty Acid Beta Oxidation (C16:3->C16:4), Mitochondrial | 4,7,10-Hexadecatrienoyl Coenzyme A + FAD => FADH2 + 2,4,7,10-Hexadecatetraenoyl Coenzyme A | mitochondrion | - | ACADVL | -
Fatty Acid Beta Oxidation (C16:4->C16:3), Mitochondrial | H+ + 2,4,7,10-Hexadecatetraenoyl Coenzyme A + NADPH => 3,7,10-Hexadecatrienoyl Coenzyme A + NADP+ | mitochondrion | - | DECR1 | -
Isomerization (C16:3), Mitochondrial | 3,7,10-Hexadecatrienoyl Coenzyme A => 2,7,10-Hexadecatrienoyl Coenzyme A | mitochondrion | - | ECI1 | -
Fatty Acid Beta Oxidation (C16:3->C14:2), Mitochondrial | 2,7,10-Hexadecatrienoyl Coenzyme A + CoA + H2O + NAD+ => Acetyl Coenzyme A + H+ + NADH + 5,8-Tetradecadienoyl Coenzyme A | mitochondrion | - | (HADHA) and (HADHB) | -
Fatty Acid Beta Oxidation (C14:2->C12:2), Mitochondrial | CoA + FAD + H2O + NAD+ + 5,8-Tetradecadienoyl Coenzyme A => 3,6-Dodecadienoyl Coenzyme A + Acetyl Coenzyme A + FADH2 + H+ + NADH | mitochondrion | - | (ACADVL) and (HADHA) and (HADHB) | -
Isomerization (C12:2), Mitochondrial | 3,6-Dodecadienoyl Coenzyme A => 2,6-Dodecadienoyl Coenzyme A | mitochondrion | - | ECI1 | -
Fatty Acid Beta Oxidation (C12:2->C10:1), Mitochondrial | 2,6-Dodecadienoyl Coenzyme A + CoA + H2O + NAD+ => Acetyl Coenzyme A + 4-Decenoyl Coenzyme A + H+ + NADH | mitochondrion | - | (ECHS1) and (HADH) and (ACAA2) | -
Beta Oxidation of Long Chain Fatty Acid | CoA + (4Z,7Z,10Z,13Z,16Z)-Docosapentaenoyl Coenzyme A + H2O + NAD+ + Oxygen => Acetyl Coenzyme A + Hydrogen Peroxide + H+ + NADH + Eicosa-5,8,11,14,17-All-Cis-Pentaenoyl Coenzyme A | mitochondrion | 4.2.1.74 | ACADS or ACADM | -
Fatty Acid Beta Oxidation (C22:5->C22:6), Mitochondrial | (4Z,7Z,10Z,13Z,16Z)-Docosapentaenoyl Coenzyme A + FAD => 2,4,7,10,13,16-Docosahexenoyl Coenzyme A + FADH2 | mitochondrion | - | ACADVL | -
Fatty Acid Beta Oxidation (C22:6->C22:5), Mitochondrial | 2,4,7,10,13,16-Docosahexenoyl Coenzyme A + H+ + NADPH => 3,7,10,13,16-Docosapentenoyl Coenzyme A + NADP+ | mitochondrion | - | DECR1 | -
Isomerization (C22:5), Mitochondrial | 3,7,10,13,16-Docosapentenoyl Coenzyme A => 2,7,10,13,16-Docosapentenoyl Coenzyme A | mitochondrion | - | ECI1 | -
Fatty Acid Beta Oxidation (C22:5->C20:4), Mitochondrial | 2,7,10,13,16-Docosapentenoyl Coenzyme A + CoA + H2O + NAD+ => Acetyl Coenzyme A + 5,8,11,14-Eicosatetraenoyl Coenzyme A + H+ + NADH | mitochondrion | - | (HADHA) and (HADHB) | -
Fatty Acid Beta Oxidation (C20:4->C18:4), Mitochondrial | CoA + 5,8,11,14-Eicosatetraenoyl Coenzyme A + FAD + H2O + NAD+ => 3,6,9,12-Octadecatetraenoyl Coenzyme A + Acetyl Coenzyme A + FADH2 + H+ + NADH | mitochondrion | - | (ACADVL) and (HADHA) and (HADHB) | -
Isomerization of (C18:4), Mitochondrial | 3,6,9,12-Octadecatetraenoyl Coenzyme A => 2,6,9,12-Octadecatetraenoyl Coenzyme A | mitochondrion | - | ECI1 | -
Fatty Acid Beta Oxidation (C18:4->C16:3), Mitochondrial | 2,6,9,12-Octadecatetraenoyl Coenzyme A + CoA + H2O + NAD+ => 4,7,10-Hexadecatrienoyl Coenzyme A + Acetyl Coenzyme A + H+ + NADH | mitochondrion | - | (HADHA) and (HADHB) | -
Enoyl Coenzyme A Hydratase | 10 CoA + (4Z,7Z,10Z,13Z,16Z)-Docosapentaenoyl Coenzyme A + 5 FAD + 10 H2O + 10 NAD+ => 11 Acetyl Coenzyme A + 5 FADH2 + 10 H+ + 10 NADH | mitochondrion | 4.2.1.17, 1.1.1.35, 1.1.1.211, 1.3.8.7, 1.3.8.8, 1.3.8.9, 2.3.1.16 | ACAA1 or HSD17B10 or ACADVL or HADHA or ACADL or ACADM or ECHS1 or HADHB or HADH or ACAA2 or ACAD9 | -
Carnitine Transferase | CoA + 8Z,11Z,14Z-Eicosatrienoylcarnitine + 4 H+ => L-Carnitine + Dihomo-Gamma-Linolenyl Coenzyme A | mitochondrion | - | - | -
Beta Oxidation of Fatty Acid | CoA + Dihomo-Gamma-Linolenyl Coenzyme A + FAD + H2O + NAD+ => Acetyl Coenzyme A + FADH2 + H+ + Gamma-Linolenoyl Coenzyme A + NADH | mitochondrion | 4.2.1.74 | ACADS or ACADM | -
Carnitine Transferase | CoA + 8Z,11Z,14Z,17Z-Eicosatetraenoylcarnitine + 4 H+ => L-Carnitine + (8Z,11Z,14Z,17Z)-Eicosatetraenoyl Coenzyme A | mitochondrion | 4.2.1.17 | - | -
Beta Oxidation Fatty Acid | CoA + (8Z,11Z,14Z,17Z)-Eicosatetraenoyl Coenzyme A + FAD + H2O + NAD+ => Acetyl Coenzyme A + FADH2 + H+ + NADH + Stearidonoyl Coenzyme A | mitochondrion | 4.2.1.74 | ACADS or ACADM | -
Enoyl Coenzyme A Hydratase | 9 CoA + (8Z,11Z,14Z,17Z)-Eicosatetraenoyl Coenzyme A + 5 FAD + 9 H2O + 9 NAD+ => 10 Acetyl Coenzyme A + 5 FADH2 + 9 H+ + 9 NADH | mitochondrion | 4.2.1.17, 1.1.1.35, 1.1.1.211, 1.3.8.7, 1.3.8.8, 1.3.8.9, 2.3.1.16 | ACAA1 or HSD17B10 or ACADVL or HADHA or ACADL or ACADM or ECHS1 or HADHB or HADH or ACAA2 or ACAD9 | -
Carnitine Transferase | CoA + Elaidic carnitine + 4 H+ => L-Carnitine + (2E)-Octadecenoyl Coenzyme A | mitochondrion | 2.6.1.1 | - | -
Formation of Ethylmalonyl Coa | Butanoyl Coenzyme A + CO2 => Ethylmalonyl Coenzyme A + H+ | cytoplasm | - | - | -
Formation of Ethylmalonic Acid | Ethylmalonyl Coenzyme A + H2O => CoA + Ethylmalonic Acid + H+ | cytoplasm | - | - | -
Formation of Methyl-Succinyl Coa | Ethylmalonyl Coenzyme A => Methyl-Succinyl Coenzyme A | cytoplasm | 1.1.1.27 | - | -
Formation of Methyl-Succinate | H2O + Methyl-Succinyl Coenzyme A => CoA + H+ + Methyl-Succinate | cytoplasm | - | - | -
C180 Fatty Acid Activation | ATP + CoA + Octadecanoate (N-C18:0) => AMP + Diphosphate + Stearoyl Coenzyme A (N-C18:0 Coenzyme A) | cytoplasm | 6.2.1.3 | ACSL3 or ACSL5 or ACSL1 | -
Production of Stearoylcarnitine | L-Carnitine + Stearoyl Coenzyme A (N-C18:0 Coenzyme A) => CoA + O-Octadecanoyl-R-Carnitine | cytoplasm | 2.3.1.21 | CPT1B or CPT1C or CPT1A | -
C181 Fatty Acid Activation | ATP + CoA + Octadecenoate (N-C18:1) => AMP + Octadecenoyl Coenzyme A (N-C18:1 Coenzyme A) + Diphosphate | cytoplasm | 6.2.1.3 | ACSL1 or ACSL3 or ACSL4 or ACSBG2 | -
Transport of Octadecenoyl Coenzyme A into Mitochondrial Matrix | L-Carnitine + Octadecenoyl Coenzyme A (N-C18:1 Coenzyme A) => CoA + L-Oleoylcarnitine | cytoplasm | 2.3.1.21 | CPT1C or CPT1B or CPT1A | -
Carnitine O-Palmitoyltransferase | 13Z-Octadecenoyl Coenzyme A + L-Carnitine <=> CoA + L-Oleoylcarnitine | cytoplasm | 2.3.1.21 | CPT1A or CPT1C or CPT1B | -
Fatty-Acid- Coenzyme A Ligase | Arachidic Acid + ATP + CoA => AMP + Arachidoyl Coenzyme A + Diphosphate | cytoplasm | 6.2.1.3 | ACSL1 | -
Carnitine Transferase | Arachidoyl Coenzyme A + L-Carnitine => Eicosanoylcarnitine + CoA + 4 H+ | cytoplasm | 2.3.1.21 | CPT1B or CPT1A or CPT1C | -
Fatty-Acid- Coenzyme A Ligase | ATP + CoA + Phytanate => AMP + Phytanoyl Coenzyme A + Diphosphate | cytoplasm | 6.2.1.3 | SLC27A2 | -
Fatty-Acid- Coenzyme A Ligase | ATP + CoA + Lignocerate => AMP + Diphosphate + Tetracosanoyl Coenzyme A | cytoplasm | 6.2.1.3 | ACSL1 | -
Fatty-Acid- Coenzyme A Ligase | ATP + CoA + Nervonic Acid => AMP + Cis-15-Tetracosenoyl Coenzyme A + Diphosphate | cytoplasm | 6.2.1.3 | ACSL1 | -
Fatty-Acid- Coenzyme A Ligase (Octanoate) | ATP + CoA + Octanoate (N-C8:0) => AMP + Octanoyl Coenzyme A (N-C8:0 Coenzyme A) + Diphosphate | cytoplasm | 6.2.1.2 | ACSL3 | -
Production of Octanoylcarnitine | L-Carnitine + Octanoyl Coenzyme A (N-C8:0 Coenzyme A) <=> Octanoyl Carnitine + CoA | cytoplasm | - | CPT1A or CPT1B or CPT1C | -
Fatty Acid Beta Oxidation (C10:1->C10:2), Peroxisomal | 4-Decenoyl Coenzyme A + Oxygen => 2,4-Decadienoyl Coenzyme A + Hydrogen Peroxide | peroxisome | - | ACOX1 | -
RE1519X | 4-Decenoyl Coenzyme A + FAD <=> 2,4-Decadienoyl Coenzyme A + FADH2 | peroxisome | 1.3.99.13 | ACOX1 or ACOX3 | -
Fatty Acid Activation (C16Dc), Endoplasmatic Reticulum | ATP + CoA + Hexadecanediocacid => AMP + Hexadecanedioyl Coenzyme A + Diphosphate | endoplasmic_reticulum | - | ACSL5 | -
Beta Oxidation of Long Chain Fatty Acid | 3 CoA + 3 H2O + 3 NAD+ + Cis-15-Tetracosenoyl Coenzyme A + 3 Oxygen => 3 Acetyl Coenzyme A + 3 Hydrogen Peroxide + 3 H+ + 3 NADH + Octadecenoyl Coenzyme A (N-C18:1 Coenzyme A) | peroxisome | 4.2.1.74 | ((HSD17B4) and (ACAA1) and (ACOX1)) or ((ACOX1) and (ACAA1) and (EHHADH)) | -
Carnitine O-Acetyltransferase, Reverse Direction, Peroxisomal | Acetyl Coenzyme A + L-Carnitine <=> O-Acetylcarnitine + CoA | peroxisome | 2.3.1.7 | CRAT | -
Choloyl Coenzyme A Hydrolase | Acetyl Coenzyme A + H2O => Acetate + CoA + H+ | peroxisome | 3.1.2.27 | ACOT8 | -
Beta Oxidation of Long Chain Fatty Acid | CoA + H2O + NAD+ + Oxygen + (9Z,12Z,15Z,18Z)-Tetracosatetraenoyl Coenzyme A => Acetyl Coenzyme A + Adrenoyl Coenzyme A + Hydrogen Peroxide + H+ + NADH | peroxisome | 4.2.1.74 | ((ACOX1) and (HSD17B4) and (ACAA1)) or ((ACOX1) and (ACAA1) and (EHHADH)) | -
Beta Oxidation of Long Chain Fatty Acid | Adrenoyl Coenzyme A + CoA + H2O + NAD+ + Oxygen => Acetyl Coenzyme A + Arachidonoyl Coenzyme A + Hydrogen Peroxide + H+ + NADH | peroxisome | 4.2.1.74 | ((HSD17B4) and (ACAA1) and (ACOX1)) or ((ACOX1) and (ACAA1) and (EHHADH)) | -
Palmitoyl Coenzyme A:L-Carnitine O-Palmitoyltransferase | Arachidonoyl Coenzyme A + L-Carnitine => C20:4 Carnitine + CoA | peroxisome | 2.3.1.21 | (CPT1A) and (CPT2) | -
Beta Oxidation of Long Chain Fatty Acid | CoA + H2O + NAD+ + Oxygen + (9Z,12Z,15Z,18Z,21Z)-Tetracosapentaenoyl Coenzyme A => Acetyl Coenzyme A + Docosa-7,10,13,16,19-All-Cis-Pentaenoyl Coenzyme A + Hydrogen Peroxide + H+ + NADH | peroxisome | 4.2.1.74 | ((HSD17B4) and (ACAA1) and (ACOX1)) or ((ACAA1) and (ACOX1) and (EHHADH)) | -
Beta Oxidation of Long Chain Fatty Acid | CoA + H2O + NAD+ + Oxygen + Tetracosa-6,9,12,15,18-All-Cis-Pentaenoyl Coenzyme A => Acetyl Coenzyme A + (4Z,7Z,10Z,13Z,16Z)-Docosapentaenoyl Coenzyme A + Hydrogen Peroxide + H+ + NADH | peroxisome | 4.2.1.74 | ((HSD17B4) and (ACAA1) and (ACOX1)) or ((ACAA1) and (ACOX1) and (EHHADH)) | -
Beta Oxidation of Long Chain Fatty Acid | 2 CoA + (4Z,7Z,10Z,13Z,16Z)-Docosapentaenoyl Coenzyme A + 2 H2O + 2 NAD+ => 2 Acetyl Coenzyme A + 2 H+ + Gamma-Linolenoyl Coenzyme A + 2 NADH | peroxisome | 4.2.1.74 | ((HSD17B4) and (ACAA1) and (ACOX1)) or ((ACOX1) and (ACAA1) and (EHHADH)) | -
Beta Oxidation of Long Chain Fatty Acid | 5 CoA + 5 H2O + Gamma-Linolenoyl Coenzyme A + 5 NAD+ + 2 Oxygen => 5 Acetyl Coenzyme A + 2 Hydrogen Peroxide + 5 H+ + 5 NADH + Octanoyl Coenzyme A (N-C8:0 Coenzyme A) | peroxisome | 4.2.1.74 | ((HSD17B4) and (ACAA1) and (ACOX1)) or ((ACAA1) and (ACOX1) and (EHHADH)) | -
Beta Oxidation of Long Chain Fatty Acid | CoA + (4Z,7Z,10Z,13Z,16Z)-Docosapentaenoyl Coenzyme A + H2O + NAD+ + Oxygen => Acetyl Coenzyme A + Hydrogen Peroxide + H+ + NADH + Eicosa-5,8,11,14,17-All-Cis-Pentaenoyl Coenzyme A | peroxisome | 4.2.1.74 | ((ACOX1) and (HSD17B4) and (ACAA1)) or ((ACAA1) and (ACOX1) and (EHHADH)) | -
Beta Oxidation of Long Chain Fatty Acid | CoA + H2O + NAD+ + Eicosa-5,8,11,14,17-All-Cis-Pentaenoyl Coenzyme A => Acetyl Coenzyme A + H+ + NADH + Stearidonoyl Coenzyme A | peroxisome | 4.2.1.74 | ((ACAA1) and (ACOX1) and (EHHADH)) or ((ACOX1) and (HSD17B4) and (ACAA1)) | -
Beta Oxidation of Long Chain Fatty Acid | 5 CoA + 5 H2O + 5 NAD+ + Oxygen + Stearidonoyl Coenzyme A => 5 Acetyl Coenzyme A + Hydrogen Peroxide + 5 H+ + 5 NADH + Octanoyl Coenzyme A (N-C8:0 Coenzyme A) | peroxisome | 4.2.1.74 | ((ACOX1) and (HSD17B4) and (ACAA1)) or ((ACAA1) and (ACOX1) and (EHHADH)) | -
Beta Oxidation of Long Chain Fatty Acid | CoA + H2O + NAD+ + Oxygen + Tetracosa-6,9,12,15,18,21-All-Cis-Hexaenoyl Coenzyme A => Acetyl Coenzyme A + Cervonyl Coenzyme A + Hydrogen Peroxide + H+ + NADH | peroxisome | 4.2.1.74 | ((HSD17B4) and (ACAA1) and (ACOX1)) or ((ACAA1) and (ACOX1) and (EHHADH)) | -
Beta Oxidation of Long Chain Fatty Acid | Cervonyl Coenzyme A + CoA + H2O + NAD+ => Acetyl Coenzyme A + H+ + NADH + Eicosa-5,8,11,14,17-All-Cis-Pentaenoyl Coenzyme A | peroxisome | 4.2.1.74 | ((HSD17B4) and (ACAA1) and (ACOX1)) or ((ACAA1) and (ACOX1) and (EHHADH)) | -
Beta Oxidation of Long Chain Fatty Acid | CoA + H2O + Hexacosanoyl Coenzyme A + NAD+ + Oxygen => Acetyl Coenzyme A + Hydrogen Peroxide + H+ + NADH + Tetracosanoyl Coenzyme A | peroxisome | 4.2.1.74 | ((HSD17B4) and (ACAA1) and (ACOX1)) or ((ACOX1) and (ACAA1) and (EHHADH)) | -
Beta Oxidation of Long Chain Fatty Acid | 2 CoA + 2 H2O + 2 NAD+ + 2 Oxygen + Tetracosanoyl Coenzyme A => 2 Acetyl Coenzyme A + Arachidoyl Coenzyme A + 2 Hydrogen Peroxide + 2 H+ + 2 NADH | peroxisome | 4.2.1.74 | ((ACOX1) and (HSD17B4) and (ACAA1)) or ((ACAA1) and (ACOX1) and (EHHADH)) | -
Beta Oxidation of Long Chain Fatty Acid | Arachidoyl Coenzyme A + CoA + H2O + NAD+ + Oxygen => Acetyl Coenzyme A + Hydrogen Peroxide + H+ + NADH + Stearoyl Coenzyme A (N-C18:0 Coenzyme A) | peroxisome | 4.2.1.74 | ((HSD17B4) and (ACAA1) and (ACOX1)) or ((ACOX1) and (ACAA1) and (EHHADH)) | -
Beta Oxidation of Long Chain Fatty Acid | CoA + H2O + NAD+ + Oxygen + Stearoyl Coenzyme A (N-C18:0 Coenzyme A) => Acetyl Coenzyme A + Hydrogen Peroxide + H+ + NADH + Palmitoyl Coenzyme A (N-C16:0 Coenzyme A) | peroxisome | 2.3.1.16 | ((ACOX1) and (HSD17B4) and (ACAA1)) or ((ACOX1) and (ACAA1) and (EHHADH)) | -
Acyl Coenzyme A Oxidase (Hexadecanoyl Coenzyme A), Peroxisomal | Oxygen + Palmitoyl Coenzyme A (N-C16:0 Coenzyme A) => Hydrogen Peroxide + Trans-Hexadec-2-Enoyl Coenzyme A | peroxisome | 1.3.3.6 | ACOX1 | -
Beta Oxidation of Long Chain Fatty Acid | 4 CoA + 4 H2O + 4 NAD+ + 4 Oxygen + Palmitoyl Coenzyme A (N-C16:0 Coenzyme A) => 4 Acetyl Coenzyme A + 4 Hydrogen Peroxide + 4 H+ + 4 NADH + Octanoyl Coenzyme A (N-C8:0 Coenzyme A) | peroxisome | 4.2.1.74 | ((ACOX1) and (HSD17B4) and (ACAA1)) or ((ACOX1) and (ACAA1) and (EHHADH)) | -
Peroxisomal Acyl Coenzyme A Thioesterase | H2O + Palmitoyl Coenzyme A (N-C16:0 Coenzyme A) => CoA + H+ + Hexadecanoate (N-C16:0) | peroxisome | 3.1.2.2, 3.1.2.22 | ACOT2 or ACOT8 or ACOT4 | -
Palmitoyl Coenzyme A:L-Carnitine O-Palmitoyltransferase | L-Carnitine + Palmitoyl Coenzyme A (N-C16:0 Coenzyme A) <=> CoA + L-Palmitoylcarnitine | peroxisome | 2.3.1.21 | (CPT1A) and (CPT2) | -
Fatty Acid Beta Oxidation (C5->C5Oh), Mitochondrial | 3-Methylbut-2-Enoyl Coenzyme A + H2O => 3-Hydroxyisovaleryl Coenzyme A | mitochondrion | - | - | -
Fatty Acid Omega Oxidation (W-Ohc16->C16Dc) | H2O + 2 NAD+ + Omega Hydroxy Hexadecanoate (N-C16:0) => 2 H+ + Hexadecanediocacid + 2 NADH | cytoplasm | - | (ADH5) and (ALDH3A2) | -
Palmitoyl Coenzyme A Hydrolase | Tridecanoyl Coenzyme A + H2O => Tridecanoic Acid + CoA + H+ | cytoplasm | 3.1.2.2 | ACOT7 or ACOT2 or BAAT or ACOT4 or ACOT1 or ACOT6 or LOC344967 | -
Palmitoyl Coenzyme A Hydrolase | 9E-Tetradecenoyl Coenzyme A + H2O => CoA + H+ + 9E-Tetradecenoic Acid (N-C14:1) | cytoplasm | 3.1.2.2 | ACOT7 or ACOT2 or BAAT or ACOT4 or ACOT1 or ACOT6 or LOC344967 | -
Palmitoyl Coenzyme A Hydrolase | Cis-Myrist-7-Enoyl Coenzyme A + H2O => 7Z-Tetradecenoic Acid + CoA + H+ | cytoplasm | 3.1.2.2 | ACOT7 or ACOT2 or BAAT or ACOT4 or ACOT1 or ACOT6 or LOC344967 | -
Palmitoyl Coenzyme A Hydrolase | 5Z-Tetradecenoyl Coenzyme A + H2O => 5Z-Tetradecenoic Acid + CoA + H+ | cytoplasm | 3.1.2.2 | ACOT7 or ACOT2 or BAAT or ACOT4 or ACOT1 or ACOT6 or LOC344967 | -
Palmitoyl Coenzyme A Hydrolase | 7Z-Hexadecenoyl Coenzyme A + H2O => 7Z-Hexadecenoic Acid + CoA + H+ | cytoplasm | 3.1.2.2 | ACOT7 or ACOT2 or BAAT or ACOT4 or ACOT1 or ACOT6 or LOC344967 | -
Palmitoyl Coenzyme A Hydrolase | 10Z-Heptadecenoyl Coenzyme A + H2O => 10Z-Heptadecenoic Acid + CoA + H+ | cytoplasm | 3.1.2.2 | ACOT7 or ACOT2 or BAAT or ACOT4 or ACOT1 or ACOT6 or LOC344967 | -
Palmitoyl Coenzyme A Hydrolase | 9Z-Heptadecenoyl Coenzyme A + H2O => 9Z-Heptadecenoic Acid + CoA + H+ | cytoplasm | 3.1.2.2 | ACOT7 or ACOT2 or BAAT or ACOT4 or ACOT1 or ACOT6 or LOC344967 | -
Palmitoyl Coenzyme A Hydrolase | 13Z-Octadecenoyl Coenzyme A + H2O => 13Z-Octadecenoic Acid + CoA + H+ | cytoplasm | 3.1.2.2 | ACOT7 or ACOT2 or BAAT or ACOT4 or ACOT1 or ACOT6 or LOC344967 | -
Palmitoyl Coenzyme A Hydrolase | 9E-Octadecenoic Acid + H2O => CoA + (9E)-Octadecenoic Acid + H+ | cytoplasm | 3.1.2.2 | ACOT7 or ACOT2 or BAAT or ACOT4 or ACOT1 or ACOT6 or LOC344967 | -
Fatty-Acid- Coenzyme A Ligase | ATP + CoA + (9E)-Octadecenoic Acid => AMP + (2E)-Octadecenoyl Coenzyme A + Diphosphate | cytoplasm | 6.2.1.3 | ACSL1 | -
Carnitine O-Palmitoyltransferase | L-Carnitine + (2E)-Octadecenoyl Coenzyme A => CoA + Elaidic carnitine + 4 H+ | cytoplasm | 2.3.1.21 | CPT1B or CPT1C or CPT1A | -
Carnitine O-Palmitoyltransferase | 9E-Octadecenoic Acid + L-Carnitine <=> CoA + Elaidic carnitine | cytoplasm | 2.3.1.21 | CPT1A or CPT1C or CPT1B | -
Palmitoyl Coenzyme A Hydrolase | 7Z-Octadecenoyl Coenzyme A + H2O => 7Z-Octadecenoic Acid + CoA + H+ | cytoplasm | 3.1.2.2 | ACOT7 or ACOT2 or BAAT or ACOT4 or ACOT1 or ACOT6 or LOC344967 | -
Palmitoyl Coenzyme A Hydrolase | 13Z-Eicosenoyl Coenzyme A + H2O => 13Z-Eicosenoic Acid + CoA + H+ | cytoplasm | 3.1.2.2 | ACOT7 or ACOT2 or BAAT or ACOT4 or ACOT1 or ACOT6 or LOC344967 | -
Palmitoyl Coenzyme A Hydrolase | 9Z-Eicosenoyl Coenzyme A + H2O => 9Z-Eicosenoic Acid + CoA + H+ | cytoplasm | 3.1.2.2 | ACOT7 or ACOT2 or BAAT or ACOT4 or ACOT1 or ACOT6 or LOC344967 | -
Palmitoyl Coenzyme A Hydrolase | 8Z,11Z-Eicosadienoyl Coenzyme A + H2O => 8Z,11Z-Eicosadienoic Acid + CoA + H+ | cytoplasm | 3.1.2.2 | ACOT7 or ACOT2 or BAAT or ACOT4 or ACOT1 or ACOT6 or LOC344967 | -
Palmitoyl Coenzyme A Hydrolase | 5Z,8Z,11Z-Eicosatrienoyl Coenzyme A + H2O => 5Z,8Z,11Z-Eicosatrienoic Acid + CoA | cytoplasm | 3.1.2.2 | ACOT7 or ACOT2 or BAAT or ACOT4 or ACOT1 or ACOT6 or LOC344967 | -
Palmitoyl Coenzyme A Hydrolase | 11Z-Docosenoyl Coenzyme A + H2O => 11Z-Docosenoic Acid + CoA + H+ | cytoplasm | 3.1.2.2 | ACOT7 or ACOT2 or BAAT or ACOT4 or ACOT1 or ACOT6 or LOC344967 | -
Palmitoyl Coenzyme A Hydrolase | Tricosanoyl Coenzyme A + H2O => Tricosanoic Acid + CoA + H+ | cytoplasm | 3.1.2.2 | ACOT7 or ACOT2 or BAAT or ACOT4 or ACOT1 or ACOT6 or LOC344967 | -
Palmitoyl Coenzyme A Hydrolase | 17Z-Hexacosenoyl Coenzyme A + H2O => 17Z-Hexacosenoic Acid + CoA + H+ | cytoplasm | 3.1.2.2 | ACOT7 or ACOT2 or BAAT or ACOT4 or ACOT1 or ACOT6 or LOC344967 | -
Palmitoyl Coenzyme A Hydrolase | 11Z,14Z,17Z-Eicosatrienoyl Coenzyme A + H2O => 11Z,14Z,17Z-Eicosatrienoic Acid + CoA + H+ | cytoplasm | 3.1.2.2 | ACOT7 or ACOT2 or BAAT or ACOT4 or ACOT1 or ACOT6 or LOC344967 | -
Palmitoyl Coenzyme A Hydrolase | 13Z,16Z,19Z-Docosatrienoyl Coenzyme A + H2O => 13Z,16Z,19Z-Docosatrienoic Acid + CoA + H+ | cytoplasm | 3.1.2.2 | ACOT7 or ACOT2 or BAAT or ACOT4 or ACOT1 or ACOT6 or LOC344967 | -
Palmitoyl Coenzyme A Hydrolase | 13Z,16Z-Docosadienoyl Coenzyme A + H2O => 13Z,16Z-Docosadienoic Acid + CoA + H+ | cytoplasm | 3.1.2.2 | ACOT7 or ACOT2 or BAAT or ACOT4 or ACOT1 or ACOT6 or LOC344967 | -
Carnitine O-Palmitoyltransferase | Dodecanoylcarnitine + CoA <=> L-Carnitine + Lauroyl Coenzyme A | cytoplasm | 2.3.1.21 | CPT1A or CPT1C or CPT1B | -
Carnitine O-Palmitoyltransferase | Adrenoyl Coenzyme A + L-Carnitine => Ocosatetraenoylcarnitine + CoA + 4 H+ | cytoplasm | 2.3.1.21 | CPT1B or CPT1C or CPT1A | -
Production of Decanoylcarnitine | L-Carnitine + Decanoyl Coenzyme A (N-C10:0 Coenzyme A) <=> Decanoyl Carnitine + CoA | cytoplasm | - | CPT1A or CPT1B or CPT1C | -
Production of Decenoylcarnitine | Decenoyl Coenzyme A + L-Carnitine <=> Decenoyl Carnitine + CoA | cytoplasm | - | CPT1A or CPT1B or CPT1C | -
Production of Decadienoylcarnitine | L-Carnitine + Decadienoyl Coenzyme A <=> CoA + Decadienoyl Carnitine | cytoplasm | - | CPT1A or CPT1B or CPT1C | -
Production of Sebacoylcarnitine | L-Carnitine + Sebacoyl Coenzyme A <=> Sebacoyl Carnitine + CoA | cytoplasm | - | CPT1A or CPT1B or CPT1C | -
Production of 3-Ohdecanoylcarnitinec | (S)-3-Hydroxydecanoyl Coenzyme A + L-Carnitine <=> 3-Hydroxydecanoylcarnitine + CoA | cytoplasm | - | CPT1A or CPT1B or CPT1C | -
Production of Dodecanoylcarnitine | L-Carnitine + Lauroyl Coenzyme A <=> CoA + Lauroyl Carnitine | cytoplasm | - | CPT1A or CPT1B or CPT1C | -
Production of Dodecenoylcarnitine | L-Carnitine + Trans-Dodec-2-Enoyl Coenzyme A <=> CoA + Dodecenoyl Carnitine | cytoplasm | - | CPT1A or CPT1B or CPT1C | -
Production of 3-Ohdodecanoylcarnitinec | (S)-3-Hydroxydodecanoyl Coenzyme A + L-Carnitine <=> 3-Hydroxydodecanoylcarnitine + CoA | cytoplasm | - | CPT1A or CPT1B or CPT1C | -
Production of Myristoylcarnitine | L-Carnitine + Myristoyl Coenzyme A <=> CoA + Tetradecenoylcarnitine(5) | cytoplasm | - | CPT1A or CPT1B or CPT1C | -
Carnitine O-Palmitoyltransferase | 9E-Tetradecenoyl Coenzyme A + L-Carnitine + 2 H+ <=> CoA + Tetradecenoylcarnitine(5) | cytoplasm | 2.3.1.21 | CPT1A or CPT1C or CPT1B | -
Production of Tetradecenoylcarnitine | L-Carnitine + Tetradecenoyl Coenzyme A <=> CoA + Tetradecenoyl Carnitine | cytoplasm | - | CPT1A or CPT1B or CPT1C | -
Production of 3-Hydroxytetradecenoyl Carnitine | 3-Hydroxy Tetradecenoyl-7 Coenzyme A + L-Carnitine <=> 3-Hydroxy Tetradecenoyl-7-Carnitine + CoA | cytoplasm | - | CPT1A or CPT1B or CPT1C | -
Production of Tetradecadienoylcarnitine | L-Carnitine + Tetradecadienoyl Coenzyme A <=> CoA + Tetradecadienoyl Carnitine | cytoplasm | - | CPT1A or CPT1B or CPT1C | -
Production of 3-Hydroxytetradeca Dienoyl Carnitine | 3-Hydroxy Trans5,8Tetradecadienoyl Coenzyme A + L-Carnitine <=> 3-Hydroxy Trans5,8Tetradecadienoyl Carnitine + CoA | cytoplasm | - | CPT1A or CPT1B or CPT1C | -
Production of 3-Hydroxytetradecanoylcarnitine | (S)-3-Hydroxytetradecanoyl Coenzyme A + L-Carnitine <=> 3-Hydroxy-Tetradecanoyl Carnitine + CoA | cytoplasm | - | CPT1A or CPT1B or CPT1C | -
Production of Palmitoylcarnitine | L-Carnitine + Palmitoyl Coenzyme A (N-C16:0 Coenzyme A) => CoA + L-Palmitoylcarnitine | cytoplasm | 2.3.1.21 | CPT1C or CPT1B or CPT1A | -
Production of Palmitoleoylcarnitine | L-Carnitine + Palmitoleyl Coenzyme A => CoA + Palmitoleoyl-Carnitine | cytoplasm | 2.3.1.21 | CPT1B or CPT1C or CPT1A | -
Carnitine O-Palmitoyltransferase | L-Carnitine + Trans-Hexadec-2-Enoyl Coenzyme A => CoA + Trans-Hexadec-2-Enoyl Carnitine | cytoplasm | 2.3.1.21 | CPT1C or CPT1B or CPT1A | -
Carnitine O-Palmitoyltransferase | 7Z-Hexadecenoyl Coenzyme A + L-Carnitine <=> CoA + Trans-Hexadec-2-Enoyl Carnitine | cytoplasm | 2.3.1.21 | CPT1A or CPT1C or CPT1B | -
Production of 3-Hydroxyhexadecenoylcarnitine | 3-Hydroxyhexadecenoyl Coenzyme A + L-Carnitine <=> 3-Hydroxyhexadecenoylcarnitine + CoA | cytoplasm | - | CPT1A or CPT1B or CPT1C | -
Production of 3-Hydroxy Hexadecadienoyl Carnitine | 3-Hydroxy Trans7,10-Hexadecadienoyl Coenzyme A + L-Carnitine <=> 3-Hydroxy Trans7,10-Hexadecadienoyl Carnitine + CoA | cytoplasm | - | CPT1A or CPT1B or CPT1C | -
Production of Hexadecanedioylcarnitine | L-Carnitine + Hexadecanedioyl Coenzyme A <=> Hexadecanedioic Acid Mono-L-Carnitine Ester + CoA | cytoplasm | - | CPT1A or CPT1B or CPT1C | -
Production of 3-Hydroxyhexadecanoylcarnitinec | 3-Hydroxyhexadecanoyl Coenzyme A + L-Carnitine <=> 3-Hydroxyhexadecanoylcarnitine + CoA | cytoplasm | - | CPT1A or CPT1B or CPT1C | -
Production of 3-Hydroxyoctadecenoylcarnitinec | 3-Hydroxyoctadecenoyl Coenzyme A + L-Carnitine <=> 3-Hydroxy-Octadecenoyl Carnitine + CoA | cytoplasm | - | CPT1A or CPT1B or CPT1C | -
Production of 3-Hydroxyoctadecadienoylcarnitine | 3-Hydroxyoctadecadienoyl Coenzyme A + L-Carnitine <=> 3-Hydroxyoctadecadienoylcarnitine + CoA | cytoplasm | - | CPT1A or CPT1B or CPT1C | -
Production of 3-Hydroxyoctadecanoylcarnitine | (S)-3-Hydroxyoctadecanoyl Coenzyme A + L-Carnitine <=> 3-Hydroxyoctadecanoyl Carnitine + CoA | cytoplasm | - | CPT1A or CPT1B or CPT1C | -
Carnitine C20:4 Transferase | Arachidonoyl Coenzyme A + L-Carnitine => C20:4 Carnitine + CoA | cytoplasm | 2.3.1.21 | CPT1A or CPT1B or CPT1C | -
Carnitine C22:6 Transferase | Cervonyl Coenzyme A + L-Carnitine => Docosahexaenoylcarnitine + CoA + 4 H+ | cytoplasm | 2.3.1.21 | CPT1C or CPT1B or CPT1A | -
Production of Propionylcarnitine | L-Carnitine + Propanoyl Coenzyme A => CoA + O-Propanoylcarnitine | cytoplasm | - | CPT1A or CPT1B or CPT1C | -
Production of Butyrylcarnitine | Butanoyl Coenzyme A + L-Carnitine <=> Butyryl Carnitine + CoA | cytoplasm | - | CPT1A or CPT1B or CPT1C | -
Production of 3-Hydroxybytyryl Carnitinec | (R)-3-Hydroxybutanoyl Coenzyme A + L-Carnitine <=> 3-Hydroxy Butyryl Carnitine + CoA | cytoplasm | - | CPT1A or CPT1B or CPT1C | -
Production of Isovalerylcarnitine | L-Carnitine + Isovaleryl Coenzyme A <=> CoA + Isovaleryl Carnitine | cytoplasm | - | CPT1A or CPT1B or CPT1C | -
Production of Tiglylcarnitine | 2-Methylcrotonoyl Coenzyme A + L-Carnitine <=> Tiglyl Carnitine + CoA | cytoplasm | - | CPT1A or CPT1B or CPT1C | -
Production of Hexanoylcarnitine | L-Carnitine + Hexanoyl Coenzyme A (N-C6:0Coenzyme A) <=> Hexanoyl Carnitine + CoA | cytoplasm | - | CPT1A or CPT1B or CPT1C | -
Production of Ocetenoylcarnitine | Octenoyl Coenzyme A + L-Carnitine <=> Octenoyl Carnitine + CoA | cytoplasm | - | CPT1A or CPT1B or CPT1C | -
Production of Suberylcarnitine | L-Carnitine + Suberyl Coenzyme A <=> Suberyl Carnitine + CoA | cytoplasm | - | CPT1A or CPT1B or CPT1C | -
Carnitine O-Acetyltransferase | Acetyl Coenzyme A + L-Carnitine <=> O-Acetylcarnitine + CoA | cytoplasm | 2.3.1.7 | CRAT | -
Carnitine O-Palmitoyltransferase | L-Carnitine + (4Z,7Z,10Z,13Z,16Z)-Docosapentaenoyl Coenzyme A => CoA + 4Z,7Z,10Z,13Z,16Z-Docosapentaenoylcarnitine + 4 H+ | cytoplasm | 2.3.1.21 | CPT1B or CPT1C or CPT1A | -
Carnitine O-Palmitoyltransferase | L-Carnitine + Dihomo-Gamma-Linolenyl Coenzyme A => CoA + 8Z,11Z,14Z-Eicosatrienoylcarnitine + 4 H+ | cytoplasm | 2.3.1.21 | CPT1B or CPT1C or CPT1A | -
Dmnoncoacrncpt1 | L-Carnitine + 4,8 Dimethylnonanoyl Coenzyme A <=> CoA + 4,8-Dimethylnonanoyl Carnitine | cytoplasm | 1.5.99.2 | - | -
Succ->C4Dcc | L-Carnitine + Succinyl Coenzyme A <=> Succinyl Carnitine + CoA | cytoplasm | - | CPT1A or CPT1B or CPT1C | -
Production of Glutaryl Carnitine | L-Carnitine + Glutaryl Coenzyme A + H+ <=> Glutaryl Carnitine + CoA | cytoplasm | - | CPT1A or CPT1B or CPT1C | -
(3-Hydroxyisovalerylcoa->3-Hydroxyisovalerylcarnitine) | 3-Hydroxyisovaleryl Coenzyme A + L-Carnitine <=> 3-Hydroxy-Isovaleryl Carnitine + CoA | cytoplasm | - | CPT1A or CPT1B or CPT1C | -
Carnitine O-Palmitoyltransferase | Tetradecanoylcarnitine + CoA <=> L-Carnitine + Myristoyl Coenzyme A | cytoplasm | 2.3.1.21 | CPT1A or CPT1C or CPT1B | -
Carnitine O-Palmitoyltransferase | 5Z-Tetradecenoyl Coenzyme A + L-Carnitine <=> Tetradecenoylcarnitine(9) + CoA | cytoplasm | 2.3.1.21 | CPT1A or CPT1C or CPT1B | -
Carnitine O-Palmitoyltransferase | 10Z-Heptadecenoyl Coenzyme A + L-Carnitine <=> Heptadecenoylcarnitine(7) + CoA | cytoplasm | 2.3.1.21 | CPT1A or CPT1C or CPT1B | -
Carnitine O-Palmitoyltransferase | 9Z-Heptadecenoyl Coenzyme A + L-Carnitine <=> Heptadecenoylcarnitine(8) + CoA | cytoplasm | 2.3.1.21 | CPT1A or CPT1C or CPT1B | -
Carnitine O-Palmitoyltransferase | CoA + Octadecenoylcarnitine(7) <=> L-Carnitine + 11Z-Octadecenoyl Coenzyme A | cytoplasm | 2.3.1.21 | CPT1A or CPT1C or CPT1B | -
Carnitine O-Palmitoyltransferase | 7Z-Octadecenoyl Coenzyme A + L-Carnitine <=> Octadecenoylcarnitine(11) + CoA | cytoplasm | 2.3.1.21 | CPT1A or CPT1C or CPT1B | -
Carnitine O-Palmitoyltransferase | Nonadecanoylcarnitine + CoA <=> Nonadecanoyl Coenzyme A + L-Carnitine | cytoplasm | 2.3.1.21 | CPT1A or CPT1C or CPT1B | -
Palmitoyl Coenzyme A Hydrolase | Nonadecanoyl Coenzyme A + H2O => Nonadecanoic Acid + CoA + H+ | cytoplasm | 3.1.2.2 | ACOT7 or ACOT2 or BAAT or ACOT4 or ACOT1 or ACOT6 or LOC344967 | -
Carnitine O-Palmitoyltransferase | 13Z-Eicosenoyl Coenzyme A + L-Carnitine <=> Eicosenoylcarnitine(7) + CoA | cytoplasm | 2.3.1.21 | CPT1A or CPT1C or CPT1B | -
Carnitine O-Palmitoyltransferase | 11Z-Eicosenoyl Coenzyme A + L-Carnitine <=> Eicosenoylcarnitine(9) + CoA | cytoplasm | 2.3.1.21 | CPT1A or CPT1C or CPT1B | -
Carnitine O-Palmitoyltransferase | 9Z-Eicosenoyl Coenzyme A + L-Carnitine <=> Eicosenoylcarnitine(11) + CoA | cytoplasm | 2.3.1.21 | CPT1A or CPT1C or CPT1B | -
Carnitine O-Palmitoyltransferase | 8Z,11Z-Eicosadienoyl Coenzyme A + L-Carnitine <=> 8Z,11Z-Eicosadienoylcarnitine + CoA | cytoplasm | 2.3.1.21 | CPT1A or CPT1C or CPT1B | -
Carnitine O-Palmitoyltransferase | 5Z,8Z,11Z-Eicosatrienoyl Coenzyme A + L-Carnitine <=> 5Z,8Z,11Z-Eicosatrienoylcarnitine + CoA | cytoplasm | 2.3.1.21 | CPT1A or CPT1C or CPT1B | -
Carnitine O-Palmitoyltransferase | Heneicosanoylcarnitine + CoA <=> Heneicosanoyl Coenzyme A + L-Carnitine | cytoplasm | 2.3.1.21 | CPT1A or CPT1C or CPT1B | -
Palmitoyl Coenzyme A Hydrolase | Heneicosanoyl Coenzyme A + H2O => Heneicosanoic Acid + CoA + H+ | cytoplasm | 3.1.2.2 | ACOT7 or ACOT2 or BAAT or ACOT4 or ACOT1 or ACOT6 or LOC344967 | -
Carnitine O-Palmitoyltransferase | Docosanoylcarnitine + CoA <=> L-Carnitine + Docosanoyl Coenzyme A | cytoplasm | 2.3.1.21 | CPT1A or CPT1C or CPT1B | -
Carnitine O-Palmitoyltransferase | Docosenoyl Coenzyme A + L-Carnitine <=> Docosenoylcarnitine + CoA | cytoplasm | 2.3.1.21 | CPT1A or CPT1C or CPT1B | -
Carnitine O-Palmitoyltransferase | 11Z-Docosenoyl Coenzyme A + L-Carnitine <=> Docosenoylcarnitine(11) + CoA | cytoplasm | 2.3.1.21 | CPT1A or CPT1C or CPT1B | -
Carnitine O-Palmitoyltransferase | Octadecatrienoylcarnitine + CoA <=> L-Carnitine + Alpha-Linolenoyl Coenzyme A | cytoplasm | 2.3.1.21 | CPT1A or CPT1C or CPT1B | -
Carnitine O-Palmitoyltransferase | 11Z,14Z,17Z-Eicosatrienoyl Coenzyme A + L-Carnitine <=> 11Z,14Z,17Z-Eicosatrienoylcarnitine + CoA | cytoplasm | 2.3.1.21 | CPT1A or CPT1C or CPT1B | -
Carnitine O-Palmitoyltransferase | 13Z,16Z,19Z-Docosatrienoyl Coenzyme A + L-Carnitine <=> 13Z,16Z,19Z-Docosatrienoylcarnitine + CoA | cytoplasm | 2.3.1.21 | CPT1A or CPT1C or CPT1B | -
Carnitine O-Palmitoyltransferase | 13Z,16Z-Docosadienoyl Coenzyme A + L-Carnitine <=> 13Z,16Z-Docosadienoylcarnitine + CoA + H+ | cytoplasm | 2.3.1.21 | CPT1A or CPT1C or CPT1B | -
Carnitine Fatty-Acyl Transferase | L-Carnitine + Heptadecanoyl Coenzyme A => CoA + Heptadecanoylcarnitine | cytoplasm | 2.3.1.21 | CPT1B or CPT1A or CPT1C | -
Carnitine O-Palmitoyltransferase | L-Carnitine + (6Z,9Z)-Octadecadienoyl Coenzyme A => CoA + 6Z,9Z-Octadecadienoylcarnitine | cytoplasm | 2.3.1.21 | CPT1B or CPT1C or CPT1A | -
Carnitine O-Palmitoyltransferase | L-Carnitine + Linoleic Coenzyme A => CoA + 4 H+ + Linoleyl Carnitine | cytoplasm | 2.3.1.21 | CPT1B or CPT1C or CPT1A | -
Carnitine O-Palmitoyltransferase | L-Carnitine + Alpha-Linolenoyl Coenzyme A => CoA + 4 H+ + Alpha-Linolenyl Carnitine | cytoplasm | 2.3.1.21 | CPT1B or CPT1C or CPT1A | -
Carnitine O-Palmitoyltransferase | L-Carnitine + Gamma-Linolenoyl Coenzyme A => CoA + Gamma-Linolenoylcarnitine | cytoplasm | 2.3.1.21 | CPT1B or CPT1C or CPT1A | -
Transport of 11-Octadecenoyl Carnitine into the Mitochondrial Matrix | L-Carnitine + 11-Octadecenoyl Coenzyme A <=> CoA + 11-Octadecenoyl Carnitine | cytoplasm | - | CPT1A or CPT1B or CPT1C | -
Transport of Octadecenoyl Coenzyme A into Mitochondrial Matrix | L-Carnitine + Octadecenoyl Coenzyme A <=> CoA + Octadecenoyl Carnitine (Hypothetical, Position Of Double Bond Unknown) | cytoplasm | - | CPT1A or CPT1B or CPT1C | -
Carnitine Fatty-Acyl Transferase | L-Carnitine + Pentadecanoyl Coenzyme A => CoA + Pentadecanoylcarnitine | cytoplasm | 2.3.1.21 | CPT1B or CPT1A or CPT1C | -
Carnitine Fatty-Acyl Transferase | R Total 3 Coenzyme A + L-Carnitine <=> R Total 3 Carnitine + CoA | cytoplasm | 2.3.1.21 | CPT1B or CPT1A or CPT1C | -
Carnitine O-Palmitoyltransferase | L-Carnitine + Stearidonoyl Coenzyme A => CoA + 4 H+ + 6Z,9Z,12Z,15Z-Octadecatetraenoylcarnitine | cytoplasm | 2.3.1.21 | CPT1B or CPT1C or CPT1A | -
Carnitine O-Palmitoyltransferase | L-Carnitine + (9Z,12Z,15Z,18Z,21Z)-Tetracosapentaenoyl Coenzyme A => CoA + 4 H+ + 9Z,12Z,15Z,18Z,21Z-Tetracosapentaenoylcarnitine | cytoplasm | 2.3.1.21 | CPT1B or CPT1C or CPT1A | -
Carnitine O-Palmitoyltransferase | L-Carnitine + Tetracosa-6,9,12,15,18-All-Cis-Pentaenoyl Coenzyme A => CoA + 4 H+ + 6Z,9Z,12Z,15Z,18Z-Tetracosapentaenoylcarnitine | cytoplasm | 2.3.1.21 | CPT1B or CPT1C or CPT1A | -
Carnitine O-Palmitoyltransferase | L-Carnitine + (9Z,12Z,15Z,18Z)-Tetracosatetraenoyl Coenzyme A => CoA + 4 H+ + 9Z,12Z,15Z,18Z-Tetracosatetraenoylcarnitine | cytoplasm | 2.3.1.21 | CPT1B or CPT1C or CPT1A | -
Carnitine O-Palmitoyltransferase | L-Carnitine + Eicosa-5,8,11,14,17-All-Cis-Pentaenoyl Coenzyme A => CoA + 5Z,8Z,11Z,14Z,17Z-Eicosapentaenoylcarnitine | cytoplasm | 2.3.1.21 | CPT1B or CPT1C or CPT1A | -
Palmitoyl Coenzyme A Hydrolase | H2O + Alpha-Linolenoyl Coenzyme A => CoA + H+ + Alpha-Linolenate | cytoplasm | 3.1.2.2 | ACOT7 or ACOT2 or BAAT or ACOT4 or ACOT1 or ACOT6 or LOC344967 | -
Fatty-Acid- Coenzyme A Ligase | ATP + CoA + Alpha-Linolenate => AMP + Alpha-Linolenoyl Coenzyme A + Diphosphate | cytoplasm | 6.2.1.3 | ACSL1 | -
Palmitoyl Coenzyme A Hydrolase | H2O + 11Z-Octadecenoyl Coenzyme A => CoA + H+ + Vaccenic Acid | cytoplasm | 3.1.2.2 | ACOT7 or ACOT2 or BAAT or ACOT4 or ACOT1 or ACOT6 or LOC344967 | -
Fatty-Acid- Coenzyme A Ligase | ATP + CoA + Vaccenic Acid => AMP + 11-Octadecenoyl Coenzyme A + Diphosphate | cytoplasm | 6.2.1.3 | ACSL1 | -
Palmitoyl Coenzyme A Hydrolase | H2O + Myristoyl Coenzyme A => CoA + H+ + Tetradecanoic Acid | cytoplasm | 3.1.2.2 | ACOT7 or ACOT2 or BAAT or ACOT4 or ACOT1 or ACOT6 or LOC344967 | -
Fatty-Acid- Coenzyme A Ligase (Tetradecanoate) | ATP + CoA + Tetradecanoic Acid => AMP + Diphosphate + Myristoyl Coenzyme A | cytoplasm | 6.2.1.3 | ACSL3 | -
HMR 3053 | 12Z,15Z,18Z,21Z-Tetracosatetraenoyl Coenzyme A + 11 CoA + 11 H2O + 11 NAD+ + 7 Oxygen => 12 Acetyl Coenzyme A + 7 Hydrogen Peroxide + 11 H+ + 11 NADH | peroxisome | - | - | -
HMR 3054 | 11 CoA + 11 H2O + 11 NAD+ + 6 Oxygen + (9Z,12Z,15Z,18Z,21Z)-Tetracosapentaenoyl Coenzyme A => 12 Acetyl Coenzyme A + 6 Hydrogen Peroxide + 11 H+ + 11 NADH | peroxisome | 2.3.1.7 | - | -
HMR 3055 | 11 CoA + 11 H2O + 11 NAD+ + 11 Oxygen + (9Z,12Z,15Z,18Z)-Tetracosatetraenoyl Coenzyme A => 12 Acetyl Coenzyme A + 11 Hydrogen Peroxide + 3 H+ + 11 NADH | peroxisome | - | - | -
HMR 3056 | Tricosanoyl Coenzyme A + 10 CoA + 10 H2O + 10 NAD+ + 10 Oxygen => 10 Acetyl Coenzyme A + 10 Hydrogen Peroxide + 10 H+ + 10 NADH + Propanoyl Coenzyme A | peroxisome | 2.3.1.7 | - | -
Carnitine O-Aceyltransferase, Peroxisomal | L-Carnitine + Propanoyl Coenzyme A <=> CoA + O-Propanoylcarnitine | peroxisome | 2.3.1.7 | CRAT | -
Medium-Chain Acyl Coenzyme A Dehydrogenase | Docosanoyl Coenzyme A + FAD => (2E)-Docosenoyl Coenzyme A + FADH2 | mitochondrion | 1.3.8.7, 1.3.8.8, 1.3.8.9, 1.3.99.- | ACADVL or ACADL or ACADM or ACAD9 | -
Enoyl Coenzyme A Hydratase | (2E)-Docosenoyl Coenzyme A + H2O => 3-Hydroxydocosanoyl Coenzyme A | mitochondrion | 4.2.1.17 | HADHA or ECHS1 | -
3-Hydroxyacyl Coenzyme A Dehydrogenase | 3-Hydroxydocosanoyl Coenzyme A + NAD+ => 3-Oxodocosanoyl Coenzyme A + H+ + NADH | mitochondrion | 1.1.1.35, 1.1.1.211 | HSD17B10 or HADHA or HADH | -
Acetyl Coenzyme A C-Acyltransferase | 3-Oxodocosanoyl Coenzyme A + CoA => Acetyl Coenzyme A + Arachidoyl Coenzyme A | mitochondrion | 2.3.1.16, 1.1.1.211 | HADHA or HADHB or ACAA2 | -
Medium-Chain Acyl Coenzyme A Dehydrogenase | Heneicosanoyl Coenzyme A + FAD => (2E)-Heneicosenoyl Coenzyme A + FADH2 | mitochondrion | 1.3.8.7, 1.3.8.8, 1.3.8.9, 1.3.99.- | ACADVL or ACADL or ACADM or ACAD9 | -
Enoyl Coenzyme A Hydratase | (2E)-Heneicosenoyl Coenzyme A + H2O => 3-Hydroxyheneicosanoyl Coenzyme A | mitochondrion | 4.2.1.17 | HADHA or ECHS1 | -
3-Hydroxyacyl Coenzyme A Dehydrogenase | 3-Hydroxyheneicosanoyl Coenzyme A + NAD+ => 3-Oxoheneicosanoyl Coenzyme A + H+ + NADH | mitochondrion | 1.1.1.35, 1.1.1.211 | HSD17B10 or HADHA or HADH | -
Acetyl Coenzyme A C-Acyltransferase | 3-Oxoheneicosanoyl Coenzyme A + CoA => Nonadecanoyl Coenzyme A + Acetyl Coenzyme A | mitochondrion | 2.3.1.16, 1.1.1.211 | HADHA or HADHB or ACAA2 | -
Medium-Chain Acyl Coenzyme A Dehydrogenase | Nonadecanoyl Coenzyme A + FAD => (2E)-Nonadecenoyl Coenzyme A + FADH2 | mitochondrion | 1.3.8.7, 1.3.8.8, 1.3.8.9, 1.3.99.- | ACADVL or ACADL or ACADM or ACAD9 | -
Enoyl Coenzyme A Hydratase | (2E)-Nonadecenoyl Coenzyme A + H2O => 3-Hydroxynonadecanoyl Coenzyme A | mitochondrion | 4.2.1.17 | HADHA or ECHS1 | -
3-Hydroxyacyl Coenzyme A Dehydrogenase | 3-Hydroxynonadecanoyl Coenzyme A + NAD+ => 3-Oxononadecanoyl Coenzyme A + H+ + NADH | mitochondrion | 1.1.1.35, 1.1.1.211 | HSD17B10 or HADHA or HADH | -
Acetyl Coenzyme A C-Acyltransferase | 3-Oxononadecanoyl Coenzyme A + CoA => Acetyl Coenzyme A + Heptadecanoyl Coenzyme A | mitochondrion | 2.3.1.16, 1.1.1.211 | HADHA or HADHB or ACAA2 | -
Beta Oxidation of Long Chain Fatty Acid (Odd Chain) | 7 CoA + 7 FAD + 7 H2O + Heptadecanoyl Coenzyme A + 7 NAD+ => 7 Acetyl Coenzyme A + 7 FADH2 + 7 H+ + 7 NADH + Propanoyl Coenzyme A | mitochondrion | 1.3.99.3 | ACADM | -
Fatty Acid Beta Oxidation (C17->C15), Mitochondrial | CoA + FAD + H2O + Heptadecanoyl Coenzyme A + NAD+ => Acetyl Coenzyme A + FADH2 + H+ + NADH + Pentadecanoyl Coenzyme A | mitochondrion | - | (ACADVL) and (HADHA) and (HADHB) | -
Beta Oxidation of Long Chain Fatty Acid (Odd Chain) | 6 CoA + 6 FAD + 6 H2O + 6 NAD+ + Pentadecanoyl Coenzyme A => 6 Acetyl Coenzyme A + 6 FADH2 + 6 H+ + 6 NADH + Propanoyl Coenzyme A | mitochondrion | 1.3.99.3 | ACADS or ACADM | -

Subsystem: Fatty acid oxidation